One carbon pool by folate in Saccharomyces cerevisiae S288C
Subsystem of Model Exported from COBRA Toolbox (hongzhonglu/yeast_GEM_multi_omics_analysis), a genome-scale metabolic model of Saccharomyces cerevisiae S288C. It holds 6 reactions and 8 genes.

- 5,10-methylenetetrahydrofolate + H+ + NADPH => 5-methyltetrahydrofolate + NADP(+) in the cytoplasm. 5,10-methylenetetrahydrofolate reductase (NADPH), encoded by MET13 or MET12. model.S(601,63) curated (PR #222)
- 5,10-methylenetetrahydrofolate + NADP(+) <=> 5,10-methenyl-THF + NADPH in the cytoplasm. methylenetetrahydrofolate dehydrogenase (NADP), encoded by ADE3.
- 5,10-methenyl-THF + H2O <=> 10-formyl-THF + H+ in the cytoplasm. methenyltetrahydrofolate cyclohydrolase, encoded by ADE3.
- ATP + formate + THF <=> 10-formyl-THF + ADP + phosphate in the cytoplasm. formate-tetrahydrofolate ligase, encoded by ADE3.
- 5,10-methylenetetrahydrofolate + NAD => 5,10-methenyl-THF + NADH in the cytoplasm. methylenetetrahydrofolate dehydrogenase (NAD), encoded by MTD1.
- 5,10-methenyl-THF + H2O => 5-formyltetrahydrofolic acid + H+ in the cytoplasm. tetrahydrofolate aminomethyltransferase, encoded by GCV3 and GCV1 and LPD1 and GCV2.

Genes: MET13, MET12, ADE3, MTD1, GCV3, GCV1, LPD1, GCV2